Glyoxylate Metabolism in Acetivibrio ethanolgignens ACET 33324
Subsystem of EMBL GEMs Acetivibrio ethanolgignens ACET 33324, a genome-scale metabolic model of Acetivibrio ethanolgignens ACET 33324. It holds 3 reactions and 2 genes.
The model file names no subsystems; reactions are grouped by the subsystem or pathway that their identifiers have in BiGG, VMH, KEGG or MetaCyc, so a group may be only a fragment of its pathway.

1. Glycerate kinase (GLYCK), EC 2.7.1.31
   ATP + (R)-Glycerate → 3-Phospho-D-glycerate + ADP + H+  (cytosol)
   Genes: WP_058351325.1

2. Glycolate dehydrogenase (NAD) (GLYCLTDx), EC 1.1.1.79
   Glyoxylate + H+ + Nicotinamide adenine dinucleotide - reduced → Glycolate + Nicotinamide adenine dinucleotide  (cytosol)
   Genes: WP_058353307.1

3. Glycolate dehydrogenase (NADP) (GLYCLTDy), EC 1.1.1.79
   Glyoxylate + H+ + Nicotinamide adenine dinucleotide phosphate - reduced → Glycolate + Nicotinamide adenine dinucleotide phosphate  (cytosol)
   Genes: WP_058353307.1

Genes: WP_058351325.1, WP_058353307.1